bin_007 (David-Lee86/min-com-choc): urea cycle
Organism: an organism or community that the file does not name
5 reactions and 6 genes.

1. carbamoyl-phosphate synthase (ammonia)
   2 ATP + hydrogencarbonate + ammonium -> 2 ADP + phosphate + carbamoyl phosphate + 2 H+  (cytosol)
   Genes: bin_007_contig28_279034_281811_+

2. ornithine carbamoyltransferase
   L-ornithine + carbamoyl phosphate <-> H+ + L-citrulline + phosphate  (cytosol)
   Genes: bin_007_contig14_406964_407770_+

3. L-Citrulline:L-aspartate ligase (AMP-forming)
   L-aspartate + L-citrulline + ATP -> H+ + L-arginino-succinate + diphosphate + AMP  (cytosol)
   Genes: bin_007_contig14_408905_410101_+

4. N-(L-Argininosuccinate) arginie-lyase
   L-arginino-succinate -> L-arginine + fumarate  (cytosol)
   Genes: (bin_007_contig14_416507_416959_+) or (bin_007_contig14_415693_416625_+)

5. L-Arginine amidinohydrolase
   H2O + L-arginine -> urea + L-ornithine  (cytosol)
   Genes: bin_007_contig14_91140_91940_+